A KEGG organism pathway
Organism: Limnohabitans sp. TEGF004 (Prokaryotes > Bacteria > Betaproteobacteria > Limnohabitans)
Derived from the reference map by orthology, which does not show that the pathway is active here.
Only part of this genome's gene assignments is listed here.

[Reactions]
- Urea => CO2. Urea + H2O <=> CO2 + 2 Ammonia (R00131, EC 3.5.1.5). Catalysed by urease subunit alpha: ureC (LTEGF4_00990); urease subunit beta: ureB (LTEGF4_00980); urease subunit gamma: ureA (LTEGF4_00960).
- Urea => HCO3-. Urea + 2 H2O <=> HCO3- + 2 Ammonia (R13420, EC 3.5.1.5). Catalysed by urease subunit alpha: ureC; urease subunit beta: ureB; urease subunit gamma: ureA.

The pathway described above: Atrazine degradation - Limnohabitans sp. TEGF004
KEGG pathway limt00791
Class: Metabolism > Xenobiotics biodegradation and metabolism
